Pathway: Amino sugar and nucleotide sugar metabolism - Vreelandella neptunia MSP3
KEGG pathway half00520
Organism: Vreelandella neptunia MSP3 (Prokaryotes > Bacteria > other Gammaproteobacteria > Vreelandella)
Projected from a reference pathway through KEGG orthologs, so not all of it need apply to this organism.
Only part of this genome's gene assignments is listed here.
Class: Metabolism > Glycan biosynthesis and metabolism

## UDP-MurNAc biosynthesis, Fru-6P => UDP-MurNAc (module M00995, complete in this genome)
Step 1: D-Fructose 6-phosphate => D-Glucosamine 6-phosphate. L-Glutamine + D-Fructose 6-phosphate <=> L-Glutamate + D-Glucosamine 6-phosphate (R00768, EC 2.6.1.16). Catalysed by glutamine---fructose-6-phosphate transaminase (isomerizing): glmS (QEN58_19250).
Step 2: D-Glucosamine 6-phosphate <=> alpha-D-Glucosamine 1-phosphate. alpha-D-Glucosamine 1-phosphate <=> D-Glucosamine 6-phosphate (R02060, EC 5.4.2.10). Catalysed by phosphoglucosamine mutase: glmM (QEN58_01540).
Step 3: alpha-D-Glucosamine 1-phosphate => N-Acetyl-alpha-D-glucosamine 1-phosphate. Acetyl-CoA + alpha-D-Glucosamine 1-phosphate <=> CoA + N-Acetyl-alpha-D-glucosamine 1-phosphate (R05332, EC 2.3.1.157). Catalysed by bifunctional UDP-N-acetylglucosamine pyrophosphorylase / glucosamine-1-phosphate N-acetyltransferase: glmU (QEN58_19255).
Step 4: N-Acetyl-alpha-D-glucosamine 1-phosphate => UDP-N-acetyl-alpha-D-glucosamine. UTP + N-Acetyl-alpha-D-glucosamine 1-phosphate <=> Diphosphate + UDP-N-acetyl-alpha-D-glucosamine (R00416, EC 2.7.7.23). Catalysed by bifunctional UDP-N-acetylglucosamine pyrophosphorylase / glucosamine-1-phosphate N-acetyltransferase: glmU.
Step 5: UDP-N-acetyl-alpha-D-glucosamine => UDP-N-acetyl-3-(1-carboxyvinyl)-D-glucosamine. Phosphoenolpyruvate + UDP-N-acetyl-alpha-D-glucosamine <=> UDP-N-acetyl-3-(1-carboxyvinyl)-D-glucosamine + Orthophosphate (R00660, EC 2.5.1.7). Catalysed by UDP-N-acetylglucosamine 1-carboxyvinyltransferase: murA (QEN58_07220).
Step 6: UDP-N-acetyl-3-(1-carboxyvinyl)-D-glucosamine => UDP-N-acetylmuramate. UDP-N-acetylmuramate + NAD+ <=> UDP-N-acetyl-3-(1-carboxyvinyl)-D-glucosamine + NADH + H+ (R03191, EC 1.3.1.98). Catalysed by UDP-N-acetylmuramate dehydrogenase: murB (QEN58_07475). Alternatively: UDP-N-acetylmuramate + NADP+ <=> UDP-N-acetyl-3-(1-carboxyvinyl)-D-glucosamine + NADPH + H+ (R03192, EC 1.3.1.98). Catalysed by UDP-N-acetylmuramate dehydrogenase: murB.

## UDP-Glc biosynthesis, Glc => UDP-Glc (module M00549, complete in this genome)
Step 1: alpha-D-Glucose => alpha-D-Glucose 6-phosphate. ATP + alpha-D-Glucose <=> ADP + alpha-D-Glucose 6-phosphate (R01786, EC 2.7.1.2). Catalysed by glucokinase: glk (QEN58_11455).
Step 2: alpha-D-Glucose 6-phosphate <=> D-Glucose 1-phosphate. D-Glucose 1-phosphate <=> alpha-D-Glucose 6-phosphate (R00959, EC 5.4.2.2). Catalysed by phosphoglucomutase: pgm (QEN58_06450); phosphomannomutase / phosphoglucomutase: QEN58_02325.
Step 3: D-Glucose 1-phosphate <=> UDP-glucose. UTP + D-Glucose 1-phosphate <=> Diphosphate + UDP-glucose (R00289, EC 2.7.7.9). Catalysed by UTP--glucose-1-phosphate uridylyltransferase: galU (QEN58_09310).

## UDP-MurNAc biosynthesis, anhMurNAc => UDP-MurNAc (module M00996, complete in this genome)
Step 1: 1,6-Anhydro-N-acetyl-beta-muramate => N-Acetylmuramic acid 6-phosphate. Reaction R12755.
Step 2: N-Acetylmuramic acid 6-phosphate => N-Acetylmuramate. Reaction R11785.
Step 3: N-Acetylmuramate => N-Acetylmuramic acid alpha-1-phosphate. N-Acetylmuramate + ATP <=> N-Acetylmuramic acid alpha-1-phosphate + ADP (R11024, EC 2.7.1.221). Catalysed by N-acetylmuramate 1-kinase: QEN58_14530.
Step 4: N-Acetylmuramic acid alpha-1-phosphate => UDP-N-acetylmuramate. N-Acetylmuramic acid alpha-1-phosphate + UTP <=> UDP-N-acetylmuramate + Diphosphate (R11025, EC 2.7.7.99). Catalysed by N-acetyl-alpha-D-muramate 1-phosphate uridylyltransferase: QEN58_14535.

## Further reactions
  D-Mannose 6-phosphate <=> D-Mannose 1-phosphate (R01818, EC 5.4.2.8). Catalysed by phosphomannomutase / phosphoglucomutase: QEN58_02325.
  N-Acetyl-D-glucosamine => N-Acetyl-alpha-D-glucosamine 1-phosphate. N-Acetyl-D-glucosamine + ATP <=> N-Acetyl-alpha-D-glucosamine 1-phosphate + ADP (R08968, EC 2.7.1.162, 2.7.1.-). Catalysed by N-acetylmuramate 1-kinase: QEN58_14530.
  Chitobiose => N-Acetyl-D-glucosamine. Chitobiose + H2O <=> 2 N-Acetyl-D-glucosamine (R00022, EC 3.2.1.52). Catalysed by beta-N-acetylhexosaminidase: nagZ (QEN58_10460).
  alpha-D-Glucose 6-phosphate <=> beta-D-Fructose 6-phosphate (R02740, EC 5.3.1.9). Catalysed by glucose-6-phosphate isomerase: pgi (QEN58_06835), pgi (QEN58_11620).
  alpha-D-Glucose 6-phosphate <=> D-Fructose 6-phosphate (R13199, EC 5.3.1.9). Catalysed by glucose-6-phosphate isomerase: pgi.
  D-Glucose 1-phosphate <=> CDP-glucose. CTP + D-Glucose 1-phosphate <=> Diphosphate + CDP-glucose (R00956, EC 2.7.7.33). Catalysed by glucose-1-phosphate cytidylyltransferase: rfbF (QEN58_16430).

## Modules complete in this genome
  UDP-Glc biosynthesis, Glc => UDP-Glc (M00549)
  UDP-GlcNAc biosynthesis, prokaryotes, Fru-6P => UDP-GlcNAc (M00909)
  UDP-MurNAc biosynthesis, Fru-6P => UDP-MurNAc (M00995)
  UDP-MurNAc biosynthesis, anhMurNAc => UDP-MurNAc (M00996)
